Metabolic pathways - Pseudomonas putida S16 (part 2 of 10)
KEGG pathway ppt01100
Organism: Pseudomonas putida S16 (Prokaryotes > Bacteria > other Gammaproteobacteria > Pseudomonas)
The steps and any description are KEGG's general ones. This genome's genes are matched to them by orthology.

Valine/isoleucine biosynthesis, pyruvate => valine / 2-oxobutanoate => isoleucine (module M00019, complete in this genome):
  Alternative to steps 2-3: (S)-2-Acetolactate => (R)-2,3-Dihydroxy-3-methylbutanoate. (R)-2,3-Dihydroxy-3-methylbutanoate + NADP+ <=> (S)-2-Acetolactate + NADPH + H+ (R04439, EC 1.1.1.86). Catalysed by ketol-acid reductoisomerase: PPS_4521.
(4) (R)-2,3-Dihydroxy-3-methylbutanoate <=> 3-Methyl-2-oxobutanoic acid. (R)-2,3-Dihydroxy-3-methylbutanoate <=> 3-Methyl-2-oxobutanoic acid + H2O (R04441, EC 4.2.1.9). Catalysed by dihydroxy-acid dehydratase: PPS_4974.
(5) 3-Methyl-2-oxobutanoic acid <=> L-Valine. L-Valine + 2-Oxoglutarate <=> 3-Methyl-2-oxobutanoic acid + L-Glutamate (R01214, EC 2.6.1.42). Catalysed by branched-chain amino acid aminotransferase: PPS_2571.
(6) New starting compound: 2-Oxobutanoate <=> (S)-2-Aceto-2-hydroxybutanoate. Pyruvate + 2-Oxobutanoate <=> (S)-2-Aceto-2-hydroxybutanoate + CO2 (R08648, EC 2.2.1.6). Catalysed by acetolactate synthase I/II/III large subunit: PPS_2311, PPS_2642, PPS_4103, PPS_4257, PPS_4523; acetolactate synthase I/III small subunit: PPS_4522.
(7) (S)-2-Aceto-2-hydroxybutanoate <=> (R)-3-Hydroxy-3-methyl-2-oxopentanoate (R05069, EC 1.1.1.86). Catalysed by ketol-acid reductoisomerase: PPS_4521.
(8) (R)-3-Hydroxy-3-methyl-2-oxopentanoate => (R)-2,3-Dihydroxy-3-methylpentanoate. (R)-2,3-Dihydroxy-3-methylpentanoate + NADP+ <=> (R)-3-Hydroxy-3-methyl-2-oxopentanoate + NADPH + H+ (R05068, EC 1.1.1.86). Catalysed by ketol-acid reductoisomerase: PPS_4521.
(9) (R)-2,3-Dihydroxy-3-methylpentanoate <=> (S)-3-Methyl-2-oxopentanoic acid. (R)-2,3-Dihydroxy-3-methylpentanoate <=> (S)-3-Methyl-2-oxopentanoic acid + H2O (R05070, EC 4.2.1.9). Catalysed by dihydroxy-acid dehydratase: PPS_4974.
(10) (S)-3-Methyl-2-oxopentanoic acid <=> L-Isoleucine. L-Isoleucine + 2-Oxoglutarate <=> (S)-3-Methyl-2-oxopentanoic acid + L-Glutamate (R02199, EC 2.6.1.42). Catalysed by branched-chain amino acid aminotransferase: PPS_2571.

Heme biosynthesis, plants and bacteria, glutamate => heme (module M00121, complete in this genome):
(1) L-Glutamate <=> L-Glutamyl-tRNA(Glu). tRNA(Glu) + L-Glutamate + ATP <=> L-Glutamyl-tRNA(Glu) + Diphosphate + AMP (R05578, EC 6.1.1.17). Catalysed by glutamyl-tRNA synthetase: PPS_1565.
(2) L-Glutamyl-tRNA(Glu) <=> (S)-4-Amino-5-oxopentanoate. L-Glutamyl-tRNA(Glu) + NADPH + H+ <=> (S)-4-Amino-5-oxopentanoate + tRNA(Glu) + NADP+ (R04109, EC 1.2.1.70). Catalysed by glutamyl-tRNA reductase: PPS_0789.
(3) (S)-4-Amino-5-oxopentanoate <=> 5-Aminolevulinate. 5-Aminolevulinate <=> (S)-4-Amino-5-oxopentanoate (R02272, EC 5.4.3.8). Catalysed by glutamate-1-semialdehyde 2,1-aminomutase: PPS_4627.
(4) 5-Aminolevulinate <=> Porphobilinogen. 2 5-Aminolevulinate <=> Porphobilinogen + 2 H2O (R00036, EC 4.2.1.24). Catalysed by porphobilinogen synthase: PPS_2998.
(5) Porphobilinogen <=> Hydroxymethylbilane. 4 Porphobilinogen + H2O <=> Hydroxymethylbilane + 4 Ammonia (R00084, EC 2.5.1.61). Catalysed by hydroxymethylbilane synthase: PPS_0160.
(6) Hydroxymethylbilane <=> Uroporphyrinogen III. Hydroxymethylbilane <=> Uroporphyrinogen III + H2O (R03165, EC 4.2.1.75). Catalysed by uroporphyrinogen-III synthase: PPS_0161.
(7) Uroporphyrinogen III <=> Coproporphyrinogen III. Uroporphyrinogen III <=> Coproporphyrinogen III + 4 CO2 (R03197, EC 4.1.1.37). Catalysed by uroporphyrinogen decarboxylase: PPS_4919.
(8) Coproporphyrinogen III <=> Protoporphyrinogen IX. Coproporphyrinogen III + Oxygen <=> Protoporphyrinogen IX + 2 CO2 + 2 H2O (R03220, EC 1.3.3.3). Catalysed by coproporphyrinogen III oxidase: PPS_0036. Alternatively: Coproporphyrinogen III + 2 S-Adenosyl-L-methionine <=> Protoporphyrinogen IX + 2 CO2 + 2 L-Methionine + 2 5'-Deoxyadenosine (R06895, EC 1.3.98.3). Catalysed by oxygen-independent coproporphyrinogen III oxidase: PPS_3654.
(9) Protoporphyrinogen IX <=> Protoporphyrin. Protoporphyrinogen IX + 3 Acceptor <=> Protoporphyrin + 3 Reduced acceptor (R12605, EC 1.3.99.-). Catalysed by protoporphyrinogen IX oxidase: PPS_0427.
(10) Protoporphyrin <=> Heme. Protoporphyrin + Fe2+ <=> Heme + 2 H+ (R00310, EC 4.98.1.1). Catalysed by protoporphyrin/coproporphyrin ferrochelatase: PPS_0801.

Lysine degradation, bacteria, L-lysine => glutarate => succinate/acetyl-CoA (module M00957, complete in this genome):
(1) L-Lysine <=> 5-Aminopentanamide. L-Lysine + Oxygen <=> 5-Aminopentanamide + CO2 + H2O (R00449, EC 1.13.12.2). Catalysed by lysine 2-monooxygenase: PPS_0377.
(2) 5-Aminopentanamide <=> 5-Aminopentanoate. 5-Aminopentanamide + H2O <=> 5-Aminopentanoate + Ammonia (R02273, EC 3.5.1.30). Catalysed by 5-aminopentanamidase: PPS_0376.
(3) 5-Aminopentanoate <=> 5-Oxopentanoate. 5-Aminopentanoate + 2-Oxoglutarate <=> 5-Oxopentanoate + L-Glutamate (R02274, EC 2.6.1.48). Catalysed by 5-aminovalerate/4-aminobutyrate aminotransferase: PPS_0205.
(4) 5-Oxopentanoate <=> Glutarate. 5-Oxopentanoate + NAD+ + H2O <=> Glutarate + NADH + H+ (R02401, EC 1.2.1.20). Catalysed by succinate-semialdehyde dehydrogenase / glutarate-semialdehyde dehydrogenase: PPS_0204, PPS_2310.
(5) Glutarate + 2-Oxoglutarate <=> (S)-2-Hydroxyglutarate + Succinate. Glutarate + 2-Oxoglutarate + Oxygen <=> (S)-2-Hydroxyglutarate + Succinate + CO2 (R12216, EC 1.14.11.64). Catalysed by glutarate dioxygenase: PPS_3002.
(6) (S)-2-Hydroxyglutarate <=> 2-Oxoglutarate. (S)-2-Hydroxyglutarate + Quinone <=> 2-Oxoglutarate + Hydroquinone (R12217, EC 1.1.5.13). Catalysed by (S)-2-hydroxyglutarate dehydrogenase: PPS_3001.
(7) From the product of step 4: Glutarate <=> Glutaryl-CoA. Glutarate + Succinyl-CoA <=> Glutaryl-CoA + Succinate (R13035, EC 2.8.3.-). Catalysed by glutaryl-CoA transferase: PPS_0126.
(8) Glutaryl-CoA <=> Crotonoyl-CoA. Glutaryl-CoA + Electron-transferring flavoprotein <=> Crotonoyl-CoA + Reduced electron-transferring flavoprotein + CO2 (R02488, EC 1.3.8.6). Catalysed by glutaryl-CoA dehydrogenase: PPS_0125.
(9) Crotonoyl-CoA <=> (S)-3-Hydroxybutanoyl-CoA. Reaction R03026 (PPS_1829, PPS_2687, PPS_1699), as in step 26 of module M00087.
(10) (S)-3-Hydroxybutanoyl-CoA <=> Acetoacetyl-CoA. Reaction R01975 (PPS_1699), as in step 27 of module M00087.
(11) Acetoacetyl-CoA <=> Acetyl-CoA. Reaction R00238 (PPS_0581, PPS_1827, PPS_3224, PPS_4466, PPS_1700), as in step 28 of module M00087.

Histidine biosynthesis, PRPP => histidine (module M00026, complete in this genome):
(1) 5-Phospho-alpha-D-ribose 1-diphosphate <=> 1-(5-Phospho-D-ribosyl)-ATP. 1-(5-Phospho-D-ribosyl)-ATP + Diphosphate <=> ATP + 5-Phospho-alpha-D-ribose 1-diphosphate (R01071, EC 2.4.2.17). Catalysed by ATP phosphoribosyltransferase: PPS_0993; ATP phosphoribosyltransferase regulatory subunit: PPS_4733.
(2) 1-(5-Phospho-D-ribosyl)-ATP <=> Phosphoribosyl-AMP. 1-(5-Phospho-D-ribosyl)-ATP + H2O <=> Phosphoribosyl-AMP + Diphosphate (R04035, EC 3.6.1.31). Catalysed by phosphoribosyl-ATP pyrophosphohydrolase: PPS_4858.
(3) Phosphoribosyl-AMP <=> 5-(5-Phospho-D-ribosylaminoformimino)-1-(5-phosphoribosyl)-imidazole-4-carboxamide. Phosphoribosyl-AMP + H2O <=> 5-(5-Phospho-D-ribosylaminoformimino)-1-(5-phosphoribosyl)-imidazole-4-carboxamide (R04037, EC 3.5.4.19). Catalysed by phosphoribosyl-AMP cyclohydrolase: PPS_4857.
(4) 5-(5-Phospho-D-ribosylaminoformimino)-1-(5-phosphoribosyl)-imidazole-4-carboxamide <=> N-(5'-Phospho-D-1'-ribulosylformimino)-5-amino-1-(5''-phospho-D-ribosyl)-4-imidazolecarboxamide (R04640, EC 5.3.1.16). Catalysed by phosphoribosylformimino-5-aminoimidazole carboxamide ribotide isomerase: PPS_0286.
(5) N-(5'-Phospho-D-1'-ribulosylformimino)-5-amino-1-(5''-phospho-D-ribosyl)-4-imidazolecarboxamide <=> D-erythro-1-(Imidazol-4-yl)glycerol 3-phosphate. N-(5'-Phospho-D-1'-ribulosylformimino)-5-amino-1-(5''-phospho-D-ribosyl)-4-imidazolecarboxamide + L-Glutamine <=> D-erythro-1-(Imidazol-4-yl)glycerol 3-phosphate + 1-(5'-Phosphoribosyl)-5-amino-4-imidazolecarboxamide + L-Glutamate (R04558, EC 4.3.2.10). Catalysed by imidazole glycerol-phosphate synthase subunit HisF: PPS_0287; imidazole glycerol-phosphate synthase subunit HisH: PPS_0284.
(6) D-erythro-1-(Imidazol-4-yl)glycerol 3-phosphate <=> 3-(Imidazol-4-yl)-2-oxopropyl phosphate. D-erythro-1-(Imidazol-4-yl)glycerol 3-phosphate <=> 3-(Imidazol-4-yl)-2-oxopropyl phosphate + H2O (R03457, EC 4.2.1.19). Catalysed by imidazoleglycerol-phosphate dehydratase: PPS_0283.
(7) 3-(Imidazol-4-yl)-2-oxopropyl phosphate <=> L-Histidinol phosphate. L-Histidinol phosphate + 2-Oxoglutarate <=> 3-(Imidazol-4-yl)-2-oxopropyl phosphate + L-Glutamate (R03243, EC 2.6.1.9). Catalysed by histidinol-phosphate aminotransferase: PPS_0995.
(8) L-Histidinol phosphate <=> L-Histidinol. L-Histidinol phosphate + H2O <=> L-Histidinol + Orthophosphate (R03013, EC 3.1.3.15). Catalysed by histidinol-phosphatase: PPS_2768.
(9) L-Histidinol <=> L-Histidinal. L-Histidinol + NAD+ <=> L-Histidinal + NADH + H+ (R03012, EC 1.1.1.23). Catalysed by histidinol dehydrogenase: PPS_0994.
(10) L-Histidinal <=> L-Histidine. L-Histidinal + H2O + NAD+ <=> L-Histidine + NADH + H+ (R01163, EC 1.1.1.23). Catalysed by histidinol dehydrogenase: PPS_0994.

Lysine biosynthesis, succinyl-DAP pathway, aspartate => lysine (module M00016, complete in this genome):
(1) L-Aspartate <=> 4-Phospho-L-aspartate. ATP + L-Aspartate <=> ADP + 4-Phospho-L-aspartate (R00480, EC 2.7.2.4). Catalysed by aspartate kinase: PPS_3817.
(2) 4-Phospho-L-aspartate <=> L-Aspartate 4-semialdehyde. L-Aspartate 4-semialdehyde + Orthophosphate + NADP+ <=> 4-Phospho-L-aspartate + NADPH + H+ (R02291, EC 1.2.1.11). Catalysed by aspartate-semialdehyde dehydrogenase: PPS_1578.
(3) L-Aspartate 4-semialdehyde <=> (2S,4S)-4-Hydroxy-2,3,4,5-tetrahydrodipicolinate. L-Aspartate 4-semialdehyde + Pyruvate <=> (2S,4S)-4-Hydroxy-2,3,4,5-tetrahydrodipicolinate + H2O (R10147, EC 4.3.3.7). Catalysed by 4-hydroxy-tetrahydrodipicolinate synthase: PPS_1628, PPS_2174, PPS_2321, PPS_3980.
(4) (2S,4S)-4-Hydroxy-2,3,4,5-tetrahydrodipicolinate <=> 2,3,4,5-Tetrahydrodipicolinate. 2,3,4,5-Tetrahydrodipicolinate + NAD+ + H2O <=> (2S,4S)-4-Hydroxy-2,3,4,5-tetrahydrodipicolinate + NADH + H+ (R04198, EC 1.17.1.8). Catalysed by 4-hydroxy-tetrahydrodipicolinate reductase: PPS_4571. Alternatively: 2,3,4,5-Tetrahydrodipicolinate + NADP+ + H2O <=> (2S,4S)-4-Hydroxy-2,3,4,5-tetrahydrodipicolinate + NADPH + H+ (R04199, EC 1.17.1.8). Catalysed by 4-hydroxy-tetrahydrodipicolinate reductase: PPS_4571.
(5) 2,3,4,5-Tetrahydrodipicolinate <=> N-Succinyl-2-L-amino-6-oxoheptanedioate. Succinyl-CoA + 2,3,4,5-Tetrahydrodipicolinate + H2O <=> CoA + N-Succinyl-2-L-amino-6-oxoheptanedioate (R04365, EC 2.3.1.117). Catalysed by 2,3,4,5-tetrahydropyridine-2,6-dicarboxylate N-succinyltransferase: PPS_1180.
(6) N-Succinyl-2-L-amino-6-oxoheptanedioate <=> N-Succinyl-LL-2,6-diaminoheptanedioate. N-Succinyl-LL-2,6-diaminoheptanedioate + 2-Oxoglutarate <=> N-Succinyl-2-L-amino-6-oxoheptanedioate + L-Glutamate (R04475, EC 2.6.1.17). Catalysed by acetylornithine/N-succinyldiaminopimelate aminotransferase: PPS_0368; N-succinyldiaminopimelate aminotransferase: PPS_1183.
(7) N-Succinyl-LL-2,6-diaminoheptanedioate <=> LL-2,6-Diaminoheptanedioate. N-Succinyl-LL-2,6-diaminoheptanedioate + H2O <=> Succinate + LL-2,6-Diaminoheptanedioate (R02734, EC 3.5.1.18). Catalysed by succinyl-diaminopimelate desuccinylase: PPS_1175.
(8) LL-2,6-Diaminoheptanedioate <=> meso-2,6-Diaminoheptanedioate (R02735, EC 5.1.1.7). Catalysed by diaminopimelate epimerase: PPS_5082.
(9) meso-2,6-Diaminoheptanedioate <=> L-Lysine. meso-2,6-Diaminoheptanedioate <=> L-Lysine + CO2 (R00451, EC 4.1.1.20). Catalysed by diaminopimelate decarboxylase: PPS_1641, PPS_5081.

Cobalamin biosynthesis, cobyrinate a,c-diamide => cobalamin (module M00122, complete in this genome):
(1) Cob(II)yrinate a,c diamide <=> Adenosyl cobyrinate a,c diamide. 2 ATP + 2 Cob(II)yrinate a,c diamide + [Reduced NADPH---hemoprotein reductase] <=> 2 Triphosphate + 2 Adenosyl cobyrinate a,c diamide + [Oxidized NADPH---hemoprotein reductase] (R12184, EC 2.5.1.17). Catalysed by cob(I)alamin adenosyltransferase: PPS_4344; cob(I)alamin adenosyltransferase: PPS_1323.
(2) Adenosyl cobyrinate a,c diamide <=> Adenosyl cobyrinate hexaamide. Adenosyl cobyrinate a,c diamide + 4 L-Glutamine + 4 ATP + 4 H2O <=> Adenosyl cobyrinate hexaamide + 4 L-Glutamate + 4 Orthophosphate + 4 ADP (R05225, EC 6.3.5.10). Catalysed by adenosylcobyric acid synthase: PPS_1328.
(3) Adenosyl cobyrinate hexaamide <=> Adenosyl cobinamide. ATP + Adenosyl cobyrinate hexaamide + (R)-1-Aminopropan-2-ol <=> ADP + Orthophosphate + Adenosyl cobinamide (R07302, EC 6.3.1.10). Catalysed by cobalamin biosynthesis protein CobC: PPS_1327; adenosylcobinamide-phosphate synthase: PPS_1326.
(4) Adenosyl cobinamide <=> Adenosyl cobinamide phosphate. Adenosyl cobinamide + ATP <=> Adenosyl cobinamide phosphate + ADP (R05221, EC 2.7.1.156). Catalysed by adenosylcobinamide kinase / adenosylcobinamide-phosphate guanylyltransferase: PPS_1329. Alternatively: Adenosyl cobinamide + GTP <=> Adenosyl cobinamide phosphate + GDP (R06558, EC 2.7.1.156). Catalysed by adenosylcobinamide kinase / adenosylcobinamide-phosphate guanylyltransferase: PPS_1329.
  Alternative to steps 3-4: Adenosyl cobyrinate hexaamide <=> Adenosyl cobinamide phosphate. Adenosyl cobyrinate hexaamide + D-1-Aminopropan-2-ol O-phosphate + ATP <=> Adenosyl cobinamide phosphate + ADP + Orthophosphate (R06529, EC 6.3.1.10). Catalysed by cobalamin biosynthesis protein CobC: PPS_1327; adenosylcobinamide-phosphate synthase: PPS_1326.
(5) Adenosyl cobinamide phosphate <=> Adenosine-GDP-cobinamide. Adenosyl cobinamide phosphate + GTP <=> Adenosine-GDP-cobinamide + Diphosphate (R05222, EC 2.7.7.62). Catalysed by adenosylcobinamide kinase / adenosylcobinamide-phosphate guanylyltransferase: PPS_1329.
(6) New starting compound: Dimethylbenzimidazole <=> N1-(5-Phospho-alpha-D-ribosyl)-5,6-dimethylbenzimidazole. Nicotinate D-ribonucleotide + Dimethylbenzimidazole <=> Nicotinate + N1-(5-Phospho-alpha-D-ribosyl)-5,6-dimethylbenzimidazole + H+ (R04148, EC 2.4.2.21). Catalysed by nicotinate-nucleotide--dimethylbenzimidazole phosphoribosyltransferase: PPS_1330.
(7) N1-(5-Phospho-alpha-D-ribosyl)-5,6-dimethylbenzimidazole <=> alpha-Ribazole. N1-(5-Phospho-alpha-D-ribosyl)-5,6-dimethylbenzimidazole + H2O <=> alpha-Ribazole + Orthophosphate (R04594, EC 3.1.3.73). Catalysed by alpha-ribazole phosphatase: PPS_1331.
(8) Adenosine-GDP-cobinamide + alpha-Ribazole <=> Cobamide coenzyme. Cobamide coenzyme + GMP <=> Adenosine-GDP-cobinamide + alpha-Ribazole (R05223, EC 2.7.8.26). Catalysed by adenosylcobinamide-GDP ribazoletransferase: PPS_1332.

Methylcitrate cycle (module M00982, complete in this genome):
(1) Oxaloacetate + Propanoyl-CoA <=> 2-Methylcitrate. 2-Methylcitrate + CoA <=> Propanoyl-CoA + Oxaloacetate + H2O (R00931, EC 2.3.3.5). Catalysed by 2-methylcitrate synthase: PPS_1917, PPS_2392.
(2) 2-Methylcitrate <=> 2-Methyl-trans-aconitate. 2-Methylcitrate <=> 2-Methyl-trans-aconitate + H2O (R11263, EC 4.2.1.117). Catalysed by 2-methylcitrate dehydratase (2-methyl-trans-aconitate forming): PPS_1918, PPS_2393.
(3) 2-Methyl-trans-aconitate <=> (Z)-But-2-ene-1,2,3-tricarboxylate (R11264, EC 5.3.3.-). Catalysed by 2-methylaconitate isomerase: PPS_1919.
  Alternative to steps 2-3: 2-Methylcitrate <=> (Z)-But-2-ene-1,2,3-tricarboxylate. 2-Methylcitrate <=> (Z)-But-2-ene-1,2,3-tricarboxylate + H2O (R04424, EC 4.2.1.79). Catalysed by 2-methylcitrate dehydratase: PPS_1920.
(4) (Z)-But-2-ene-1,2,3-tricarboxylate <=> (2S,3R)-3-Hydroxybutane-1,2,3-tricarboxylate. (2S,3R)-3-Hydroxybutane-1,2,3-tricarboxylate <=> (Z)-But-2-ene-1,2,3-tricarboxylate + H2O (R04425, EC 4.2.1.99). Catalysed by aconitate hydratase 2 / 2-methylisocitrate dehydratase: PPS_1921, PPS_2394; aconitate hydratase A / 2-methylisocitrate dehydratase: PPS_1677.
(5) (2S,3R)-3-Hydroxybutane-1,2,3-tricarboxylate <=> Succinate. (2S,3R)-3-Hydroxybutane-1,2,3-tricarboxylate <=> Pyruvate + Succinate (R00409, EC 4.1.3.30). Catalysed by isocitrate/methylisocitrate lyase: PPS_3512; methylisocitrate lyase: PPS_1916, PPS_2391.
(6) Succinate <=> Fumarate. Reaction R02164 (PPS_3592, PPS_3591, PPS_3594, PPS_3593), as in step 8 of module M00009.
(7) Fumarate <=> (S)-Malate. Reaction R01082 (PPS_4295, PPS_0974, PPS_1396), as in step 9 of module M00009.
(8) (S)-Malate <=> Oxaloacetate. Reaction R00342 (PPS_0655), as in step 10 of module M00009. Alternatively: Reaction R00361 (PPS_0808, PPS_1684, PPS_2991, PPS_3972), as in step 10 of module M00009.

Riboflavin biosynthesis, plants and bacteria, GTP => riboflavin/FMN/FAD (module M00125, complete in this genome):
(1) GTP <=> 2,5-Diamino-6-(5-phospho-D-ribosylamino)pyrimidin-4(3H)-one. GTP + 4 H2O <=> Formate + 2,5-Diamino-6-(5-phospho-D-ribosylamino)pyrimidin-4(3H)-one + 2 Orthophosphate (R00425, EC 3.5.4.25). Catalysed by GTP cyclohydrolase II: PPS_0519; 3,4-dihydroxy 2-butanone 4-phosphate synthase / GTP cyclohydrolase II: PPS_0513, PPS_2382, PPS_3273.
(2) 2,5-Diamino-6-(5-phospho-D-ribosylamino)pyrimidin-4(3H)-one <=> 5-Amino-6-(5'-phosphoribosylamino)uracil. 2,5-Diamino-6-(5-phospho-D-ribosylamino)pyrimidin-4(3H)-one + H2O <=> 5-Amino-6-(5'-phosphoribosylamino)uracil + Ammonia (R03459, EC 3.5.4.26). Catalysed by diaminohydroxyphosphoribosylaminopyrimidine deaminase / 5-amino-6-(5-phosphoribosylamino)uracil reductase: PPS_0511.
(3) 5-Amino-6-(5'-phosphoribosylamino)uracil <=> 5-Amino-6-(5'-phospho-D-ribitylamino)uracil. 5-Amino-6-(5'-phospho-D-ribitylamino)uracil + NADP+ <=> 5-Amino-6-(5'-phosphoribosylamino)uracil + NADPH + H+ (R03458, EC 1.1.1.193). Catalysed by diaminohydroxyphosphoribosylaminopyrimidine deaminase / 5-amino-6-(5-phosphoribosylamino)uracil reductase: PPS_0511.
(4) 5-Amino-6-(5'-phospho-D-ribitylamino)uracil <=> 5-Amino-6-(1-D-ribitylamino)uracil. 5-Amino-6-(5'-phospho-D-ribitylamino)uracil + H2O <=> 5-Amino-6-(1-D-ribitylamino)uracil + Orthophosphate (R07280, EC 3.1.3.104). Catalysed by FMN hydrolase / 5-amino-6-(5-phospho-D-ribitylamino)uracil phosphatase: PPS_5085.
(5) New starting compound: D-Ribulose 5-phosphate <=> L-3,4-Dihydroxybutan-2-one 4-phosphate. D-Ribulose 5-phosphate <=> L-3,4-Dihydroxybutan-2-one 4-phosphate + Formate (R07281, EC 4.1.99.12). Catalysed by 3,4-dihydroxy 2-butanone 4-phosphate synthase: PPS_0525; 3,4-dihydroxy 2-butanone 4-phosphate synthase / GTP cyclohydrolase II: PPS_0513, PPS_2382, PPS_3273.
(6) 5-Amino-6-(1-D-ribitylamino)uracil + L-3,4-Dihydroxybutan-2-one 4-phosphate <=> 6,7-Dimethyl-8-(D-ribityl)lumazine. 5-Amino-6-(1-D-ribitylamino)uracil + L-3,4-Dihydroxybutan-2-one 4-phosphate <=> 6,7-Dimethyl-8-(D-ribityl)lumazine + 2 H2O + Orthophosphate (R04457, EC 2.5.1.78). Catalysed by 6,7-dimethyl-8-ribityllumazine synthase: PPS_0514.
(7) 6,7-Dimethyl-8-(D-ribityl)lumazine <=> Riboflavin. 2 6,7-Dimethyl-8-(D-ribityl)lumazine <=> Riboflavin + 5-Amino-6-(1-D-ribitylamino)uracil (R00066, EC 2.5.1.9). Catalysed by riboflavin synthase: PPS_0512, PPS_2995.
(8) Riboflavin <=> FMN. ATP + Riboflavin <=> ADP + FMN (R00549, EC 2.7.1.26). Catalysed by riboflavin kinase / FMN adenylyltransferase: PPS_0602.
(9) FMN <=> FAD. ATP + FMN <=> Diphosphate + FAD (R00161, EC 2.7.7.2). Catalysed by riboflavin kinase / FMN adenylyltransferase: PPS_0602.

Leucine degradation, leucine => acetoacetate + acetyl-CoA (module M00036, complete in this genome):
(1) L-Leucine <=> 4-Methyl-2-oxopentanoate. L-Leucine + 2-Oxoglutarate <=> 4-Methyl-2-oxopentanoate + L-Glutamate (R01090, EC 2.6.1.42). Catalysed by branched-chain amino acid aminotransferase: PPS_2571.
(2) 4-Methyl-2-oxopentanoate + Enzyme N6-(lipoyl)lysine => [Dihydrolipoyllysine-residue (2-methylpropanoyl)transferase] S-(3-methylbutanoyl)dihydrolipoyllysine. 4-Methyl-2-oxopentanoate + Thiamin diphosphate <=> 3-Methyl-1-hydroxybutyl-ThPP + CO2 (R07601, EC 1.2.4.4). Catalysed by 2-oxoisovalerate dehydrogenase E1 component subunit alpha: PPS_3805; 2-oxoisovalerate dehydrogenase E1 component subunit beta: PPS_3806. Then: 3-Methyl-1-hydroxybutyl-ThPP + Enzyme N6-(lipoyl)lysine <=> [Dihydrolipoyllysine-residue (2-methylpropanoyl)transferase] S-(3-methylbutanoyl)dihydrolipoyllysine + Thiamin diphosphate (R07602, EC 1.2.4.4). Catalysed by 2-oxoisovalerate dehydrogenase E1 component subunit alpha: PPS_3805; 2-oxoisovalerate dehydrogenase E1 component subunit beta: PPS_3806.
(3) [Dihydrolipoyllysine-residue (2-methylpropanoyl)transferase] S-(3-methylbutanoyl)dihydrolipoyllysine <=> 3-Methylbutanoyl-CoA + Enzyme N6-(dihydrolipoyl)lysine. 3-Methylbutanoyl-CoA + Enzyme N6-(dihydrolipoyl)lysine <=> CoA + [Dihydrolipoyllysine-residue (2-methylpropanoyl)transferase] S-(3-methylbutanoyl)dihydrolipoyllysine (R04097, EC 2.3.1.168). Catalysed by 2-oxoisovalerate dehydrogenase E2 component (dihydrolipoyl transacylase): PPS_3807.
(4) Enzyme N6-(dihydrolipoyl)lysine <=> Enzyme N6-(lipoyl)lysine. Reaction R07618 (PPS_3588, PPS_3808, PPS_5215), as in step 6 of module M00009.
(5) From the product of step 3: 3-Methylbutanoyl-CoA <=> 3-Methylcrotonyl-CoA. 3-Methylbutanoyl-CoA + FAD <=> 3-Methylcrotonyl-CoA + FADH2 (R04095, EC 1.3.8.4, 1.3.8.7). Catalysed by acyl-CoA dehydrogenase: PPS_3193, PPS_3280; isovaleryl-CoA dehydrogenase: PPS_3468.
(6) 3-Methylcrotonyl-CoA <=> 3-Methylglutaconyl-CoA. ATP + 3-Methylcrotonyl-CoA + HCO3- <=> ADP + Orthophosphate + 3-Methylglutaconyl-CoA (R04138, EC 6.4.1.4). Catalysed by 3-methylcrotonyl-CoA carboxylase alpha subunit: PPS_3471; 3-methylcrotonyl-CoA carboxylase beta subunit: PPS_3469.
(7) 3-Methylglutaconyl-CoA <=> (S)-3-Hydroxy-3-methylglutaryl-CoA. (S)-3-Hydroxy-3-methylglutaryl-CoA <=> 3-Methylglutaconyl-CoA + H2O (R02085, EC 4.2.1.18). Catalysed by methylglutaconyl-CoA hydratase: PPS_3470.
(8) (S)-3-Hydroxy-3-methylglutaryl-CoA <=> Acetoacetate. (S)-3-Hydroxy-3-methylglutaryl-CoA <=> Acetyl-CoA + Acetoacetate (R01360, EC 4.1.3.4). Catalysed by hydroxymethylglutaryl-CoA lyase: PPS_3032.

Ubiquinone biosynthesis, prokaryotes, chorismate (+ polyprenyl-PP) => ubiquinol (module M00117, complete in this genome):
(1) Chorismate <=> 4-Hydroxybenzoate. 4-Hydroxybenzoate + Pyruvate <=> Chorismate (R01302, EC 4.1.3.40). Catalysed by chorismate lyase: PPS_5165.
(2) 4-Hydroxybenzoate + all-trans-Polyprenyl diphosphate <=> 4-Hydroxy-3-polyprenylbenzoate. all-trans-Polyprenyl diphosphate + 4-Hydroxybenzoate <=> 4-Hydroxy-3-polyprenylbenzoate + Diphosphate (R05000, EC 2.5.1.39). Catalysed by 4-hydroxybenzoate polyprenyltransferase: PPS_5166.
(3) 4-Hydroxy-3-polyprenylbenzoate <=> 2-Polyprenylphenol. 2-Polyprenylphenol + CO2 <=> 4-Hydroxy-3-polyprenylbenzoate (R04985, EC 4.1.1.98). Catalysed by 4-hydroxy-3-polyprenylbenzoate decarboxylase: PPS_5067; flavin prenyltransferase: PPS_0544.
(4) 2-Polyprenylphenol <=> 2-Polyprenyl-6-hydroxyphenol. 2-Polyprenylphenol + NADPH + H+ + Oxygen <=> 2-Polyprenyl-6-hydroxyphenol + NADP+ + H2O (R08768, EC 1.14.13.240). Catalysed by 2-polyprenylphenol 6-hydroxylase: PPS_5050.
(5) 2-Polyprenyl-6-hydroxyphenol <=> 2-Polyprenyl-6-methoxyphenol. 2-Polyprenyl-6-hydroxyphenol + S-Adenosyl-L-methionine <=> 2-Polyprenyl-6-methoxyphenol + S-Adenosyl-L-homocysteine (R08769, EC 2.1.1.222). Catalysed by 2-polyprenyl-6-hydroxyphenyl methylase / 3-demethylubiquinone-9 3-methyltransferase: PPS_1406.
(6) 2-Polyprenyl-6-methoxyphenol <=> 2-Methoxy-6-all-trans-polyprenyl-1,4-benzoquinol. 2-Polyprenyl-6-methoxyphenol + Oxygen <=> 2-Methoxy-6-all-trans-polyprenyl-1,4-benzoquinol + H2O (R12658, EC 1.14.13.-). Catalysed by 2-octaprenyl-6-methoxyphenol hydroxylase: PPS_5052.
(7) 2-Methoxy-6-all-trans-polyprenyl-1,4-benzoquinol <=> 5-Methoxy-2-methyl-3-(all-trans-polyprenyl)benzene-1,4-diol. S-Adenosyl-L-methionine + 2-Methoxy-6-all-trans-polyprenyl-1,4-benzoquinol <=> S-Adenosyl-L-homocysteine + 5-Methoxy-2-methyl-3-(all-trans-polyprenyl)benzene-1,4-diol (R09737, EC 2.1.1.201). Catalysed by demethylmenaquinone methyltransferase / 2-methoxy-6-polyprenyl-1,4-benzoquinol methylase: PPS_4854.
(8) 5-Methoxy-2-methyl-3-(all-trans-polyprenyl)benzene-1,4-diol <=> 3-Demethylubiquinol. 5-Methoxy-2-methyl-3-(all-trans-polyprenyl)benzene-1,4-diol + Reduced acceptor + Oxygen <=> 3-Demethylubiquinol + Acceptor + H2O (R12067, EC 1.14.99.60). Catalysed by 3-demethoxyubiquinol 3-hydroxylase: PPS_0423.
(9) 3-Demethylubiquinol <=> Ubiquinol. S-Adenosyl-L-methionine + 3-Demethylubiquinol <=> S-Adenosyl-L-homocysteine + Ubiquinol (R12657, EC 2.1.1.64). Catalysed by 2-polyprenyl-6-hydroxyphenyl methylase / 3-demethylubiquinone-9 3-methyltransferase: PPS_1406.

Lysine degradation, bacteria, L-lysine => D-lysine => succinate (module M00960, complete in this genome):
(1) L-Lysine <=> D-Lysine (R00460, EC 5.1.1.10). Catalysed by amino-acid racemase: PPS_3190.
(2) D-Lysine <=> 6-Amino-2-oxohexanoate (R13034). Catalysed by D-lysine oxidase: PPS_3089.
(3) 6-Amino-2-oxohexanoate <=> Delta1-Piperideine-2-carboxylate. 6-Amino-2-oxohexanoate <=> Delta1-Piperideine-2-carboxylate + H2O (R04175). Non-enzymatic.
(4) Delta1-Piperideine-2-carboxylate <=> L-Pipecolate. L-Pipecolate + NADP+ <=> Delta1-Piperideine-2-carboxylate + NADPH + H+ (R02203, EC 1.5.1.21). Catalysed by delta1-piperideine-2-carboxylate reductase: PPS_3084.
(5) L-Pipecolate <=> (S)-2,3,4,5-Tetrahydropyridine-2-carboxylate. (S)-2,3,4,5-Tetrahydropyridine-2-carboxylate <=> L-Pipecolate (R08414). Catalysed by L-pipecolate oxidase: PPS_5109.
(6) (S)-2,3,4,5-Tetrahydropyridine-2-carboxylate <=> L-2-Aminoadipate 6-semialdehyde. Reaction R02317. No gene is listed for this step.
(7) L-2-Aminoadipate 6-semialdehyde <=> L-2-Aminoadipate (R13037). Catalysed by L-aminoadipate-semialdehyde dehydrogenase: PPS_5110.
(8) L-2-Aminoadipate <=> 2-Oxoadipate. L-2-Aminoadipate + 2-Oxoglutarate <=> 2-Oxoadipate + L-Glutamate (R01939, EC 2.6.1.39). Catalysed by 2-aminoadipate transaminase: PPS_3505.
(9) 2-Oxoadipate <=> (R)-2-Hydroxyglutarate. 2-Oxoadipate + Oxygen <=> (R)-2-Hydroxyglutarate + CO2 (R13011, EC 1.13.11.93). Catalysed by 2-oxoadipate dioxygenase/decarboxylase: PPS_5112.
(10) (R)-2-Hydroxyglutarate <=> 2-Oxoglutarate (R13036, EC 1.1.-.-). Catalysed by (R)-2-hydroxyglutarate dehydrogenase: PPS_3838.
(11) 2-Oxoglutarate <=> Succinate. Reaction R12216 (PPS_3002), as in step 5 of module M00957.

Deoxyribonucleotide biosynthesis, ADP/GDP/CDP/UDP => dATP/dGTP/dCTP/dUTP (module M00053, complete in this genome):
(1) ADP <=> dADP. dADP + Thioredoxin disulfide + H2O <=> Thioredoxin + ADP (R02017, EC 1.17.4.1). Catalysed by ribonucleoside-diphosphate reductase alpha chain: PPS_4035; ribonucleoside-diphosphate reductase beta chain: PPS_4036.
(2) dADP <=> dATP. ATP + dADP <=> ADP + dATP (R01137, EC 2.7.4.6). Catalysed by nucleoside-diphosphate kinase: PPS_0915.
(3) New starting compound: GDP <=> dGDP. dGDP + Thioredoxin disulfide + H2O <=> GDP + Thioredoxin (R02019, EC 1.17.4.1). Catalysed by ribonucleoside-diphosphate reductase alpha chain: PPS_4035; ribonucleoside-diphosphate reductase beta chain: PPS_4036.
(4) dGDP <=> dGTP. ATP + dGDP <=> ADP + dGTP (R01857, EC 2.7.4.6). Catalysed by nucleoside-diphosphate kinase: PPS_0915.
(5) New starting compound: CDP <=> dCDP. dCDP + Thioredoxin disulfide + H2O <=> Thioredoxin + CDP (R02024, EC 1.17.4.1). Catalysed by ribonucleoside-diphosphate reductase alpha chain: PPS_4035; ribonucleoside-diphosphate reductase beta chain: PPS_4036.
(6) dCDP <=> dCTP. ATP + dCDP <=> ADP + dCTP (R02326, EC 2.7.4.6). Catalysed by nucleoside-diphosphate kinase: PPS_0915.
(7) New starting compound: UDP <=> dUDP. dUDP + Thioredoxin disulfide + H2O <=> Thioredoxin + UDP (R02018, EC 1.17.4.1). Catalysed by ribonucleoside-diphosphate reductase alpha chain: PPS_4035; ribonucleoside-diphosphate reductase beta chain: PPS_4036.
(8) dUDP <=> dUTP. ATP + dUDP <=> ADP + dUTP (R02331, EC 2.7.4.6). Catalysed by nucleoside-diphosphate kinase: PPS_0915.

Gluconeogenesis, oxaloacetate => fructose-6P (module M00003, complete in this genome):
(1) Oxaloacetate <=> Phosphoenolpyruvate. ATP + Oxaloacetate <=> ADP + Phosphoenolpyruvate + CO2 (R00341, EC 4.1.1.49). Catalysed by phosphoenolpyruvate carboxykinase (ATP): PPS_0246.
(2) Phosphoenolpyruvate <=> 2-Phospho-D-glycerate. 2-Phospho-D-glycerate <=> Phosphoenolpyruvate + H2O (R00658, EC 4.2.1.11). Catalysed by enolase 1/2/3: PPS_1206.
(3) 2-Phospho-D-glycerate <=> 3-Phospho-D-glycerate (R01518, EC 5.4.2.12). Catalysed by 2,3-bisphosphoglycerate-independent phosphoglycerate mutase: PPS_4902.
